# Cardiolipin Biosynthesis CL(a-13:0/19:0/20:0/22:0) (SMP0709910)

Organism: Rattus norvegicus
Category: Metabolite Pathway / Metabolic
Propagated by homology from SMP0245343

## Summary
Cardiolipin (CL) is an important component of the inner mitochondrial membrane where it constitutes about 20% of the total lipid composition. It is essential for the optimal function of numerous enzymes that are involved in mitochondrial energy metabolism (Wikipedia). Cardiolipin biosynthesis occurs mainly in the mitochondria, but there also exists an alternative synthesis route for CDP-diacylglycerol that takes place in the endoplasmic reticulum. This second route may supplement this pathway. All membrane-localized enzymes are coloured dark green in the image. First, dihydroxyacetone phosphate (or glycerone phosphate) from glycolysis is used by the cytosolic enzyme glycerol-3-phosphate dehydrogenase [NAD(+)] to synthesize sn-glycerol 3-phosphate. Second, the mitochondrial outer membrane enzyme glycerol-3-phosphate acyltransferase esterifies an acyl-group to the sn-1 position of sn-glycerol 3-phosphate to form 1-acyl-sn-glycerol 3-phosphate (lysophosphatidic acid or LPA). Third, the enzyme 1-acyl-sn-glycerol-3-phosphate acyltransferase converts LPA into phosphatidic acid (PA or 1,2-diacyl-sn-glycerol 3-phosphate) by esterifying an acyl-group to the sn-2 position of the glycerol backbone. PA is then transferred to the inner mitochondrial membrane to continue cardiolipin synthesis. Fourth, magnesium-dependent phosphatidate cytidylyltransferase catalyzes the conversion of PA into CDP-diacylglycerol. Fifth, CDP-diacylglycerol--glycerol-3-phosphate 3-phosphatidyltransferase synthesizes phosphatidylglycerophosphate (PGP). Sixth, phosphatidylglycerophosphatase and protein-tyrosine phosphatase dephosphorylates PGP to form phosphatidylglycerol (PG). Last, cardiolipin synthase catalyzes the synthesis of cardiolipin by transferring a phosphatidyl group from a second CDP-diacylglycerol to PG. It requires a divalent metal cation cofactor.

## References
PMID 15057822, PMID 22673903, PMID 15489334, PMID 15632090